Arginine and proline metabolism in Cellulosilyticum lentocellum DSM 5427
Subsystem of KBase model GCF_000178835.2, a genome-scale metabolic model of Cellulosilyticum lentocellum DSM 5427. It holds 18 reactions and 14 genes.
The model file names no subsystems; reactions are grouped by the subsystem or pathway that their identifiers have in BiGG, VMH, KEGG or MetaCyc, so a group may be only a fragment of its pathway.

1. Spermidine acetyltransferase (N8) (rxn09265_c0), EC 2.3.1.57
   Acetyl-CoA + Spermidine -> CoA + H+ + N8-Acetylspermidine  (cytosol)
   Genes: CLOLE_RS19055

2. N2-Acetyl-L-ornithine:2-oxoglutarate aminotransferase (rxn01637_c0), EC 2.6.1.11
   2-Oxoglutarate + N-Acetylornithine <-> L-Glutamate + 2-Acetamido-5-oxopentanoate  (cytosol)
   Genes: CLOLE_RS07160

3. ATP:L-glutamate 5-phosphotransferase (rxn00179_c0), EC 2.7.2.11
   ATP + L-Glutamate <-> ADP + L-Glutamyl 5-phosphate  (cytosol)
   Genes: CLOLE_RS11990

4. L-glutamate-5-semialdehyde:NADP+ 5-oxidoreductase (phosphorylating) (rxn02373_c0), EC 1.2.1.41
   NADPH + H+ + L-Glutamyl 5-phosphate -> NADP + Phosphate + L-Glutamate5-semialdehyde  (cytosol)
   Genes: CLOLE_RS14885

5. L-glutamate 5-semialdehyde dehydratase (spontaneous) (rxn02374_c0)
   L-Glutamate5-semialdehyde -> H2O + H+ + 1-Pyrroline-5-carboxylate  (cytosol)

6. L-Proline:NADP+ 5-oxidoreductase (rxn00931_c0), EC 1.5.1.2
   NADP + L-Proline <-> NADPH + 2 H+ + 1-Pyrroline-5-carboxylate  (cytosol)
   Genes: CLOLE_RS08170

7. L-Proline:NAD+ 5-oxidoreductase (rxn00929_c0), EC 1.5.1.2
   NAD + L-Proline <-> NADH + 2 H+ + 1-Pyrroline-5-carboxylate  (cytosol)
   Genes: CLOLE_RS08170

8. Acetyl-CoA:L-glutamate N-acetyltransferase (rxn00192_c0), EC 2.3.1.1
   Acetyl-CoA + L-Glutamate -> CoA + H+ + N-Acetyl-L-glutamate  (cytosol)
   Genes: CLOLE_RS07150

9. N2-Acetyl-L-ornithine:L-glutamate N-acetyltransferase (rxn01636_c0), EC 2.3.1.35
   L-Glutamate + N-Acetylornithine <-> Ornithine + N-Acetyl-L-glutamate  (cytosol)
   Genes: CLOLE_RS07150

10. Carbamoyl-phosphate:L-ornithine carbamoyltransferase (rxn01019_c0), EC 2.1.3.3
   Ornithine + Carbamoylphosphate -> Phosphate + H+ + Citrulline  (cytosol)
   Genes: CLOLE_RS10495

11. L-ornithine carboxy-lyase (putrescine-forming) (rxn00470_c0), EC 4.1.1.17
   Ornithine + H+ -> CO2 + Putrescine  (cytosol)

12. ATP:N-acetyl-L-glutamate 5-phosphotransferase (rxn01917_c0), EC 2.7.2.8
   ATP + N-Acetyl-L-glutamate <-> ADP + n-acetylglutamyl-phosphate  (cytosol)
   Genes: CLOLE_RS07155

13. N-acetyl-L-glutamate-5-semialdehyde:NADP+ 5-oxidoreductase (phosphrylating) (rxn02465_c0), EC 1.2.1.38
   NADPH + H+ + n-acetylglutamyl-phosphate -> NADP + Phosphate + 2-Acetamido-5-oxopentanoate  (cytosol)
   Genes: CLOLE_RS19300

14. L-arginine carboxy-lyase (agmatine-forming) (rxn00405_c0), EC 4.1.1.19
   L-Arginine + H+ -> CO2 + Agmatine  (cytosol)
   Genes: CLOLE_RS07915

15. Agmatine amidinohydrolase (rxn00858_c0), EC 3.5.3.11
   H2O + Agmatine -> Urea + Putrescine  (cytosol)
   Genes: CLOLE_RS07110

16. 4-Aminobutyraldehyde:NAD+ oxidoreductase (rxn01459_c0), EC 1.2.1.3
   H2O + NADP + 4-Aminobutanal -> NADPH + 2 H+ + GABA  (cytosol)
   Genes: CLOLE_RS10965 and CLOLE_RS10100

17. 4-aminobutanal:NAD+ 1-oxidoreductase (rxn01851_c0), EC 1.2.1.-, 1.2.1.19, 1.2.1.3
   H2O + NAD + 4-Aminobutanal -> NADH + 2 H+ + GABA  (cytosol)
   Genes: CLOLE_RS10965 and CLOLE_RS10100

18. Urea-1-carboxylate amidohydrolase (rxn00002_c0), EC 3.5.1.54
   H2O + 3 H+ + Allophanate -> 2 CO2 + 2 NH3  (cytosol)
   Genes: CLOLE_RS02365